modelJoint_HS_ALL_c400 (opencobra/cobratoolbox): GlycolysisGluconeogenesis
Organism: Bacteroides thetaiotaomicron VPI-5482
23 reactions and 32 genes.

1. phosphoenolpyruvate synthase (LPPPS)
   LPh2o + LPatp + LPpyr -> 2 LPh + LPpi + LPpep + LPamp  (cytosol)
   Genes: lp_1912

2. enolase (SEENO)
   SE2pg <-> SEh2o + SEpep  (cytosol)
   Genes: STM2952

3. fructose bisphosphatase (SEFBP)
   SEh2o + SEfdp -> SEpi + SEf6p  (cytosol)
   Genes: STM4085 or STM4415

4. fructose 6 phosphate aldolase (SEF6PA)
   SEf6p <-> SEg3p + SEdha  (cytosol)
   Genes: STM4109

5. fructose bisphosphate aldolase (SEFBA)
   SEfdp <-> SEdhap + SEg3p  (cytosol)
   Genes: STM2141 or STM3068

6. triose phosphate isomerase (SETPI)
   SEdhap <-> SEg3p  (cytosol)
   Genes: STM4081

7. glyceraldehyde 3 phosphate dehydrogenase (SEGAPD)
   SEpi + SEnad + SEg3p <-> SEh + SEnadh + SE13dpg  (cytosol)
   Genes: STM1290

8. phosphoglycerate kinase (SEPGK)
   SEatp + SE3pg <-> SEadp + SE13dpg  (cytosol)
   Genes: STM3069

9. pyruvate kinase (SEPYK)
   SEadp + SEh + SEpep -> SEatp + SEpyr  (cytosol)
   Genes: STM1888 or STM1378

10. glucose 1 phosphate adenylyltransferase (SEGLGC)
   SEatp + SEh + SEg1p -> SEppi + SEadpglc  (cytosol)
   Genes: STM3536

11. glycogen synthase ADPGlc (SEGLCS1)
   SEadpglc -> SEadp + SEh + SEglycogen  (cytosol)
   Genes: STM3535

12. 1 4 alpha glucan branching enzyme glycogen  bglycogen (SEGLBRAN2)
   SEglycogen -> SEbglycogen  (cytosol)
   Genes: STM3538

13. glycogen phosphorylase (SEGLCP2)
   SEpi + SEbglycogen -> SEg1p  (cytosol)
   Genes: STM3514 or STM3534

14. glycogen debranching enzyme bglycogen  glycogen (SEGLDBRAN2)
   SEbglycogen -> SEglycogen  (cytosol)
   Genes: STM3537

15. glycogen phosphorylase (SEGLCP)
   SEpi + SEglycogen -> SEg1p  (cytosol)
   Genes: STM3534 or STM3514

16. hexokinase D glucoseATP (SEHEX1)
   SEatp + SEglc-D -> SEadp + SEh + SEg6p  (cytosol)
   Genes: STM2403

17. glucose 6 phosphate phosphatase (SEG6PP)
   SEh2o + SEg6p -> SEpi + SEglc-D  (cytosol)
   Genes: STM0840 or STM0842

18. glucose 6 phosphate isomerase (SEPGI)
   SEg6p <-> SEf6p  (cytosol)
   Genes: STM4221

19. phosphofructokinase (SEPFK)
   SEatp + SEf6p -> SEadp + SEh + SEfdp  (cytosol)
   Genes: STM4062 or STM1326

20. phosphoenolpyruvate synthase (SEPPS)
   SEh2o + SEatp + SEpyr -> SEpi + 2 SEh + SEamp + SEpep  (cytosol)
   Genes: STM1349

21. pyruvate dehydrogenase (SEPDH)
   SEnad + SEpyr + SEcoa -> SEnadh + SEco2 + SEaccoa  (cytosol)
   Genes: STM0152 and STM0153 and STM0154

22. Glucose 1 phosphatase (SEG1PPpp)
   SEh2o + SEg1p -> SEpi + SEglc-D  (compartment p)
   Genes: STM1117

23. phosphoglycerate mutase (SEPGM)
   SE2pg <-> SE3pg  (cytosol)
   Genes: STM3704 or STM4585 or STM0772